One subsystem of mbry_add_from_modelseed_4 (xinlia/BuildGEM), a genome-scale metabolic model of Methylocystis bryophila: 10 reactions.
The model file names no subsystems; reactions are grouped by the subsystem or pathway that their identifiers have in BiGG, VMH, KEGG or MetaCyc, so a group may be only a fragment of its pathway.

1. demethylspheroidene O-methyltransferase, EC 2.1.1.-, 2.1.1.210
   Chloroxanthin → Methoxyneurosporene  (cytosol)

2. UDP-glucose:zeaxanthin beta-D-glucosyltransferase, EC 2.4.1.276
   Zeaxanthin + 2 UDP-glucose → Zeaxanthin diglucoside + 2 UDP  (cytosol)

3. S-adenosyl-L-methionine:demethylspheroidene O-methyltransferase, EC 2.1.1.210
   Demethylspheroidene + S-Adenosyl-L-methionine → Spheroidene + S-Adenosyl-homocysteine + H+  (cytosol)

4. S-adenosyl-L-methionine:demethylspheroidene O-methyltransferase, EC 2.1.1.-, 2.1.1.210
   Hydroxyspirilloxanthin + S-Adenosyl-L-methionine → Spirilloxanthin + S-Adenosyl-homocysteine + H+  (cytosol)

5. S-adenosyl-L-methionine:demethylspheroidene O-methyltransferase, EC 2.1.1.210
   3',4'-Dihydrorhodovibrin + S-Adenosyl-L-methionine → 3,4,3',4'-Tetrahydrospirilloxanthin + S-Adenosyl-homocysteine + H+  (cytosol)

6. S-adenosyl-L-methionine:demethylspheroidene O-methyltransferase, EC 2.1.1.210
   Rhodopin + S-Adenosyl-L-methionine → 3,4-Dihydroanhydrorhodovibrin + S-Adenosyl-homocysteine + H+  (cytosol)

7. S-adenosyl-L-methionine:demethylspheroidene O-methyltransferase, EC 2.1.1.-, 2.1.1.210
   3,4-Dehydrorhodopin + S-Adenosyl-L-methionine → Anhydrorhodovibrin + S-Adenosyl-homocysteine + H+  (cytosol)

8. Geranylgeranyl-diphosphate:geranylgeranyl-diphosphate geranylgeranyltransferase, EC 2.5.1.32, 2.5.1.99
   2 Geranylgeranyl diphosphate → PPi + H+ + Prephytoene diphosphate  (cytosol)

9. prephytoene diphosphate:geranylgeranyl-diphosphate geranylgeranyltransferase, EC 2.5.1.32
   Prephytoene diphosphate → 15-cis-Phytoene + PPi + H+  (cytosol)

10. prephytoene diphosphate:geranylgeranyl-diphosphate geranylgeranyltransferase, EC 2.5.1.32
   Prephytoene diphosphate → Phytoene + PPi + H+  (cytosol)

Subsystem: Carotenoid biosynthesis